One subsystem of HepG2_ecModel_protConstrained (SysBioChalmers/EnzymeConstrained_humanModels), a genome-scale metabolic model of an organism or community that the file does not name: 15144 reactions and 1271 genes (part 16 of 68).
The model file names no subsystems; reactions are grouped by the subsystem or pathway that their identifiers have in BiGG, VMH, KEGG or MetaCyc, so a group may be only a fragment of its pathway.

reaction | equation | compartment | EC | gene rule | PMID
(No3) | 1.0175e-05 prot_O75521 [extracellular] + pmet_HMR_3472 [peroxisome] → trans,cis,cis-2,7,10-hexadecatrienoyl-CoA [peroxisome] | several | - | - | -
(No3) | 5.31632e-06 prot_P11511 [extracellular] + pmet_HMR_0931 [cytosol] → 7-HETE [cytosol] + H2O [cytosol] + NADP+ [cytosol] | several | - | - | -
(No4) | 2.17865e-05 prot_P04798 [extracellular] + pmet_HMR_0931 [cytosol] → 7-HETE [cytosol] + H2O [cytosol] + NADP+ [cytosol] | several | - | - | -
(No7) | 0.000606502 prot_Q9HBI6 [extracellular] + pmet_HMR_0931 [cytosol] → 7-HETE [cytosol] + H2O [cytosol] + NADP+ [cytosol] | several | - | - | -
(No8) | 2.17865e-05 prot_Q9HCS2 [extracellular] + pmet_HMR_0931 [cytosol] → 7-HETE [cytosol] + H2O [cytosol] + NADP+ [cytosol] | several | - | - | -
(No3) | 5.31632e-06 prot_P11511 [extracellular] + pmet_HMR_0932 [cytosol] → 8-HETE [cytosol] + H2O [cytosol] + NADP+ [cytosol] | several | - | - | -
(No4) | 2.17865e-05 prot_P04798 [extracellular] + pmet_HMR_0932 [cytosol] → 8-HETE [cytosol] + H2O [cytosol] + NADP+ [cytosol] | several | - | - | -
(No7) | 0.000606502 prot_Q9HBI6 [extracellular] + pmet_HMR_0932 [cytosol] → 8-HETE [cytosol] + H2O [cytosol] + NADP+ [cytosol] | several | - | - | -
(No8) | 2.17865e-05 prot_Q9HCS2 [extracellular] + pmet_HMR_0932 [cytosol] → 8-HETE [cytosol] + H2O [cytosol] + NADP+ [cytosol] | several | - | - | -
(No3) | 5.31632e-06 prot_P11511 [extracellular] + pmet_HMR_0933 [cytosol] → 9-HETE [cytosol] + H2O [cytosol] + NADP+ [cytosol] | several | - | - | -
(No4) | 2.17865e-05 prot_P04798 [extracellular] + pmet_HMR_0933 [cytosol] → 9-HETE [cytosol] + H2O [cytosol] + NADP+ [cytosol] | several | - | - | -
(No7) | 0.000606502 prot_Q9HBI6 [extracellular] + pmet_HMR_0933 [cytosol] → 9-HETE [cytosol] + H2O [cytosol] + NADP+ [cytosol] | several | - | - | -
(No8) | 2.17865e-05 prot_Q9HCS2 [extracellular] + pmet_HMR_0933 [cytosol] → 9-HETE [cytosol] + H2O [cytosol] + NADP+ [cytosol] | several | - | - | -
(No3) | 5.31632e-06 prot_P11511 [extracellular] + pmet_HMR_0934 [cytosol] → 10-HETE [cytosol] + H2O [cytosol] + NADP+ [cytosol] | several | - | - | -
(No4) | 2.17865e-05 prot_P04798 [extracellular] + pmet_HMR_0934 [cytosol] → 10-HETE [cytosol] + H2O [cytosol] + NADP+ [cytosol] | several | - | - | -
(No7) | 0.000606502 prot_Q9HBI6 [extracellular] + pmet_HMR_0934 [cytosol] → 10-HETE [cytosol] + H2O [cytosol] + NADP+ [cytosol] | several | - | - | -
(No8) | 2.17865e-05 prot_Q9HCS2 [extracellular] + pmet_HMR_0934 [cytosol] → 10-HETE [cytosol] + H2O [cytosol] + NADP+ [cytosol] | several | - | - | -
(No3) | 5.31632e-06 prot_P11511 [extracellular] + pmet_HMR_0935 [cytosol] → 11-HETE [cytosol] + H2O [cytosol] + NADP+ [cytosol] | several | - | - | -
(No4) | 2.17865e-05 prot_P04798 [extracellular] + pmet_HMR_0935 [cytosol] → 11-HETE [cytosol] + H2O [cytosol] + NADP+ [cytosol] | several | - | - | -
(No7) | 0.000606502 prot_Q9HBI6 [extracellular] + pmet_HMR_0935 [cytosol] → 11-HETE [cytosol] + H2O [cytosol] + NADP+ [cytosol] | several | - | - | -
(No8) | 2.17865e-05 prot_Q9HCS2 [extracellular] + pmet_HMR_0935 [cytosol] → 11-HETE [cytosol] + H2O [cytosol] + NADP+ [cytosol] | several | - | - | -
(No3) | 5.31632e-06 prot_P11511 [extracellular] + pmet_HMR_0936 [cytosol] → 13-HETE [cytosol] + H2O [cytosol] + NADP+ [cytosol] | several | - | - | -
(No4) | 2.17865e-05 prot_P04798 [extracellular] + pmet_HMR_0936 [cytosol] → 13-HETE [cytosol] + H2O [cytosol] + NADP+ [cytosol] | several | - | - | -
(No7) | 0.000606502 prot_Q9HBI6 [extracellular] + pmet_HMR_0936 [cytosol] → 13-HETE [cytosol] + H2O [cytosol] + NADP+ [cytosol] | several | - | - | -
(No8) | 2.17865e-05 prot_Q9HCS2 [extracellular] + pmet_HMR_0936 [cytosol] → 13-HETE [cytosol] + H2O [cytosol] + NADP+ [cytosol] | several | - | - | -
(No3) | 5.31632e-06 prot_P11511 [extracellular] + pmet_HMR_0937 [cytosol] → 16(R)-HETE [cytosol] + H2O [cytosol] + NADP+ [cytosol] | several | - | - | -
(No4) | 2.17865e-05 prot_P04798 [extracellular] + pmet_HMR_0937 [cytosol] → 16(R)-HETE [cytosol] + H2O [cytosol] + NADP+ [cytosol] | several | - | - | -
(No7) | 0.000606502 prot_Q9HBI6 [extracellular] + pmet_HMR_0937 [cytosol] → 16(R)-HETE [cytosol] + H2O [cytosol] + NADP+ [cytosol] | several | - | - | -
(No8) | 2.17865e-05 prot_Q9HCS2 [extracellular] + pmet_HMR_0937 [cytosol] → 16(R)-HETE [cytosol] + H2O [cytosol] + NADP+ [cytosol] | several | - | - | -
(No3) | 5.31632e-06 prot_P11511 [extracellular] + pmet_HMR_0938 [cytosol] → 17-HETE [cytosol] + H2O [cytosol] + NADP+ [cytosol] | several | - | - | -
(No4) | 2.17865e-05 prot_P04798 [extracellular] + pmet_HMR_0938 [cytosol] → 17-HETE [cytosol] + H2O [cytosol] + NADP+ [cytosol] | several | - | - | -
(No7) | 0.000606502 prot_Q9HBI6 [extracellular] + pmet_HMR_0938 [cytosol] → 17-HETE [cytosol] + H2O [cytosol] + NADP+ [cytosol] | several | - | - | -
(No8) | 2.17865e-05 prot_Q9HCS2 [extracellular] + pmet_HMR_0938 [cytosol] → 17-HETE [cytosol] + H2O [cytosol] + NADP+ [cytosol] | several | - | - | -
(No3) | 5.31632e-06 prot_P11511 [extracellular] + pmet_HMR_0939 [cytosol] → 18-HETE [cytosol] + H2O [cytosol] + NADP+ [cytosol] | several | - | - | -
(No4) | 2.17865e-05 prot_P04798 [extracellular] + pmet_HMR_0939 [cytosol] → 18-HETE [cytosol] + H2O [cytosol] + NADP+ [cytosol] | several | - | - | -
(No7) | 0.000606502 prot_Q9HBI6 [extracellular] + pmet_HMR_0939 [cytosol] → 18-HETE [cytosol] + H2O [cytosol] + NADP+ [cytosol] | several | - | - | -
(No8) | 2.17865e-05 prot_Q9HCS2 [extracellular] + pmet_HMR_0939 [cytosol] → 18-HETE [cytosol] + H2O [cytosol] + NADP+ [cytosol] | several | - | - | -
(No3) | 5.31632e-06 prot_P11511 [extracellular] + pmet_HMR_0940 [cytosol] → 19(S)-HETE [cytosol] + H2O [cytosol] + NADP+ [cytosol] | several | - | - | -
(No4) | 2.17865e-05 prot_P04798 [extracellular] + pmet_HMR_0940 [cytosol] → 19(S)-HETE [cytosol] + H2O [cytosol] + NADP+ [cytosol] | several | - | - | -
(No7) | 0.000606502 prot_Q9HBI6 [extracellular] + pmet_HMR_0940 [cytosol] → 19(S)-HETE [cytosol] + H2O [cytosol] + NADP+ [cytosol] | several | - | - | -
(No8) | 2.17865e-05 prot_Q9HCS2 [extracellular] + pmet_HMR_0940 [cytosol] → 19(S)-HETE [cytosol] + H2O [cytosol] + NADP+ [cytosol] | several | - | - | -
(No3) | 5.31632e-06 prot_P11511 [extracellular] + pmet_HMR_0942 [cytosol] → 5,6-EET [cytosol] + H2O [cytosol] + NADP+ [cytosol] | several | - | - | -
(No4) | 2.17865e-05 prot_P04798 [extracellular] + pmet_HMR_0942 [cytosol] → 5,6-EET [cytosol] + H2O [cytosol] + NADP+ [cytosol] | several | - | - | -
(No7) | 0.000606502 prot_Q9HBI6 [extracellular] + pmet_HMR_0942 [cytosol] → 5,6-EET [cytosol] + H2O [cytosol] + NADP+ [cytosol] | several | - | - | -
(No8) | 2.17865e-05 prot_Q9HCS2 [extracellular] + pmet_HMR_0942 [cytosol] → 5,6-EET [cytosol] + H2O [cytosol] + NADP+ [cytosol] | several | - | - | -
(No3) | 5.31632e-06 prot_P11511 [extracellular] + pmet_HMR_0943 [cytosol] → 5,6-EET [cytosol] + FAD [cytosol] + H2O [cytosol] | several | - | - | -
(No4) | 2.26943e-06 prot_P04798 [extracellular] + pmet_HMR_0943 [cytosol] → 5,6-EET [cytosol] + FAD [cytosol] + H2O [cytosol] | several | - | - | -
(No7) | 0.000606502 prot_Q9HBI6 [extracellular] + pmet_HMR_0943 [cytosol] → 5,6-EET [cytosol] + FAD [cytosol] + H2O [cytosol] | several | - | - | -
(No8) | 2.26943e-06 prot_Q9HCS2 [extracellular] + pmet_HMR_0943 [cytosol] → 5,6-EET [cytosol] + FAD [cytosol] + H2O [cytosol] | several | - | - | -
(No3) | 5.31632e-06 prot_P11511 [extracellular] + pmet_HMR_0944 [endoplasmic reticulum] → 5,6-EET [endoplasmic reticulum] + FAD [endoplasmic reticulum] + H2O [endoplasmic reticulum] | several | - | - | -
(No4) | 2.26943e-06 prot_P04798 [extracellular] + pmet_HMR_0944 [endoplasmic reticulum] → 5,6-EET [endoplasmic reticulum] + FAD [endoplasmic reticulum] + H2O [endoplasmic reticulum] | several | - | - | -
(No7) | 0.000606502 prot_Q9HBI6 [extracellular] + pmet_HMR_0944 [endoplasmic reticulum] → 5,6-EET [endoplasmic reticulum] + FAD [endoplasmic reticulum] + H2O [endoplasmic reticulum] | several | - | - | -
(No8) | 2.26943e-06 prot_Q9HCS2 [extracellular] + pmet_HMR_0944 [endoplasmic reticulum] → 5,6-EET [endoplasmic reticulum] + FAD [endoplasmic reticulum] + H2O [endoplasmic reticulum] | several | - | - | -
(No1) | 5.55556e-05 prot_P34913 [extracellular] + pmet_HMR_0945 [cytosol] → 5,6-DHET [cytosol] | several | - | - | -
(No2) | 0.000207452 prot_P07099 [extracellular] + pmet_HMR_0945 [cytosol] → 5,6-DHET [cytosol] | several | - | - | -
(No3) | 5.31632e-06 prot_P11511 [extracellular] + pmet_HMR_0946 [cytosol] → 8,9-EET [cytosol] + H2O [cytosol] + NADP+ [cytosol] | several | - | - | -
(No4) | 2.17865e-05 prot_P04798 [extracellular] + pmet_HMR_0946 [cytosol] → 8,9-EET [cytosol] + H2O [cytosol] + NADP+ [cytosol] | several | - | - | -
(No7) | 0.000606502 prot_Q9HBI6 [extracellular] + pmet_HMR_0946 [cytosol] → 8,9-EET [cytosol] + H2O [cytosol] + NADP+ [cytosol] | several | - | - | -
(No8) | 2.17865e-05 prot_Q9HCS2 [extracellular] + pmet_HMR_0946 [cytosol] → 8,9-EET [cytosol] + H2O [cytosol] + NADP+ [cytosol] | several | - | - | -
(No3) | 5.31632e-06 prot_P11511 [extracellular] + pmet_HMR_0947 [cytosol] → 8,9-EET [cytosol] + FAD [cytosol] + H2O [cytosol] | several | - | - | -
(No4) | 2.26943e-06 prot_P04798 [extracellular] + pmet_HMR_0947 [cytosol] → 8,9-EET [cytosol] + FAD [cytosol] + H2O [cytosol] | several | - | - | -
(No7) | 0.000606502 prot_Q9HBI6 [extracellular] + pmet_HMR_0947 [cytosol] → 8,9-EET [cytosol] + FAD [cytosol] + H2O [cytosol] | several | - | - | -
(No8) | 2.26943e-06 prot_Q9HCS2 [extracellular] + pmet_HMR_0947 [cytosol] → 8,9-EET [cytosol] + FAD [cytosol] + H2O [cytosol] | several | - | - | -
(No3) | 5.31632e-06 prot_P11511 [extracellular] + pmet_HMR_0948 [endoplasmic reticulum] → 8,9-EET [endoplasmic reticulum] + FAD [endoplasmic reticulum] + H2O [endoplasmic reticulum] | several | - | - | -
(No4) | 2.26943e-06 prot_P04798 [extracellular] + pmet_HMR_0948 [endoplasmic reticulum] → 8,9-EET [endoplasmic reticulum] + FAD [endoplasmic reticulum] + H2O [endoplasmic reticulum] | several | - | - | -
(No7) | 0.000606502 prot_Q9HBI6 [extracellular] + pmet_HMR_0948 [endoplasmic reticulum] → 8,9-EET [endoplasmic reticulum] + FAD [endoplasmic reticulum] + H2O [endoplasmic reticulum] | several | - | - | -
(No8) | 2.26943e-06 prot_Q9HCS2 [extracellular] + pmet_HMR_0948 [endoplasmic reticulum] → 8,9-EET [endoplasmic reticulum] + FAD [endoplasmic reticulum] + H2O [endoplasmic reticulum] | several | - | - | -
(No1) | 5.55556e-05 prot_P34913 [extracellular] + pmet_HMR_0949 [cytosol] → 8,9-DHET [cytosol] | several | - | - | -
(No2) | 0.000207452 prot_P07099 [extracellular] + pmet_HMR_0949 [cytosol] → 8,9-DHET [cytosol] | several | - | - | -
(No3) | 5.31632e-06 prot_P11511 [extracellular] + pmet_HMR_0950 [cytosol] → 11,12-EET [cytosol] + H2O [cytosol] + NADP+ [cytosol] | several | - | - | -
(No4) | 2.17865e-05 prot_P04798 [extracellular] + pmet_HMR_0950 [cytosol] → 11,12-EET [cytosol] + H2O [cytosol] + NADP+ [cytosol] | several | - | - | -
(No7) | 0.000606502 prot_Q9HBI6 [extracellular] + pmet_HMR_0950 [cytosol] → 11,12-EET [cytosol] + H2O [cytosol] + NADP+ [cytosol] | several | - | - | -
(No8) | 2.17865e-05 prot_Q9HCS2 [extracellular] + pmet_HMR_0950 [cytosol] → 11,12-EET [cytosol] + H2O [cytosol] + NADP+ [cytosol] | several | - | - | -
(No3) | 5.31632e-06 prot_P11511 [extracellular] + pmet_HMR_0951 [cytosol] → 11,12-EET [cytosol] + FAD [cytosol] + H2O [cytosol] | several | - | - | -
(No4) | 2.26943e-06 prot_P04798 [extracellular] + pmet_HMR_0951 [cytosol] → 11,12-EET [cytosol] + FAD [cytosol] + H2O [cytosol] | several | - | - | -
(No7) | 0.000606502 prot_Q9HBI6 [extracellular] + pmet_HMR_0951 [cytosol] → 11,12-EET [cytosol] + FAD [cytosol] + H2O [cytosol] | several | - | - | -
(No8) | 2.26943e-06 prot_Q9HCS2 [extracellular] + pmet_HMR_0951 [cytosol] → 11,12-EET [cytosol] + FAD [cytosol] + H2O [cytosol] | several | - | - | -
(No1) | 5.55556e-05 prot_P34913 [extracellular] + pmet_HMR_0953 [cytosol] → 11,12-DHET [cytosol] | several | - | - | -
(No2) | 0.000207452 prot_P07099 [extracellular] + pmet_HMR_0953 [cytosol] → 11,12-DHET [cytosol] | several | - | - | -
(No3) | 5.31632e-06 prot_P11511 [extracellular] + pmet_HMR_0954 [cytosol] → 14,15-EET [cytosol] + H2O [cytosol] + NADP+ [cytosol] | several | - | - | -
(No4) | 2.17865e-05 prot_P04798 [extracellular] + pmet_HMR_0954 [cytosol] → 14,15-EET [cytosol] + H2O [cytosol] + NADP+ [cytosol] | several | - | - | -
(No7) | 0.000606502 prot_Q9HBI6 [extracellular] + pmet_HMR_0954 [cytosol] → 14,15-EET [cytosol] + H2O [cytosol] + NADP+ [cytosol] | several | - | - | -
(No8) | 2.17865e-05 prot_Q9HCS2 [extracellular] + pmet_HMR_0954 [cytosol] → 14,15-EET [cytosol] + H2O [cytosol] + NADP+ [cytosol] | several | - | - | -
(No3) | 5.31632e-06 prot_P11511 [extracellular] + pmet_HMR_0955 [cytosol] → 14,15-EET [cytosol] + FAD [cytosol] + H2O [cytosol] | several | - | - | -
(No4) | 2.26943e-06 prot_P04798 [extracellular] + pmet_HMR_0955 [cytosol] → 14,15-EET [cytosol] + FAD [cytosol] + H2O [cytosol] | several | - | - | -
(No7) | 0.000606502 prot_Q9HBI6 [extracellular] + pmet_HMR_0955 [cytosol] → 14,15-EET [cytosol] + FAD [cytosol] + H2O [cytosol] | several | - | - | -
(No8) | 2.26943e-06 prot_Q9HCS2 [extracellular] + pmet_HMR_0955 [cytosol] → 14,15-EET [cytosol] + FAD [cytosol] + H2O [cytosol] | several | - | - | -
(No3) | 5.31632e-06 prot_P11511 [extracellular] + pmet_HMR_0956 [endoplasmic reticulum] → 14,15-EET [endoplasmic reticulum] + FAD [endoplasmic reticulum] + H2O [endoplasmic reticulum] | several | - | - | -
(No4) | 2.26943e-06 prot_P04798 [extracellular] + pmet_HMR_0956 [endoplasmic reticulum] → 14,15-EET [endoplasmic reticulum] + FAD [endoplasmic reticulum] + H2O [endoplasmic reticulum] | several | - | - | -
(No7) | 0.000606502 prot_Q9HBI6 [extracellular] + pmet_HMR_0956 [endoplasmic reticulum] → 14,15-EET [endoplasmic reticulum] + FAD [endoplasmic reticulum] + H2O [endoplasmic reticulum] | several | - | - | -
(No8) | 2.26943e-06 prot_Q9HCS2 [extracellular] + pmet_HMR_0956 [endoplasmic reticulum] → 14,15-EET [endoplasmic reticulum] + FAD [endoplasmic reticulum] + H2O [endoplasmic reticulum] | several | - | - | -
(No1) | 5.55556e-05 prot_P34913 [extracellular] + pmet_HMR_0957 [cytosol] → 14,15-DHET [cytosol] | several | - | - | -
(No2) | 0.000207452 prot_P07099 [extracellular] + pmet_HMR_0957 [cytosol] → 14,15-DHET [cytosol] | several | - | - | -
(No2) | 1.32749e-08 prot_P30041 [extracellular] + pmet_HMR_0960 [cytosol] → 5(S)-HETE [cytosol] + GSSG [cytosol] + H2O [cytosol] | several | - | - | -
(No4) | 3.0525e-06 prot_P36969 [extracellular] + pmet_HMR_0960 [cytosol] → 5(S)-HETE [cytosol] + GSSG [cytosol] + H2O [cytosol] | several | - | - | -
(No5) | 1.36066e-06 prot_P18283 [extracellular] + pmet_HMR_0960 [cytosol] → 5(S)-HETE [cytosol] + GSSG [cytosol] + H2O [cytosol] | several | - | - | -
(No2) | 1.32749e-08 prot_P30041 [extracellular] + pmet_HMR_0963 [mitochondria] → 5(S)-HETE [mitochondria] + GSSG [mitochondria] + H2O [mitochondria] | several | - | - | -
(No1) | 5(S)-HETE [mitochondria] + 2 H+ [mitochondria] + O2 [mitochondria] + 2.12044e-05 prot_P18054 [extracellular] → H2O [mitochondria] + leukotriene B4 [mitochondria] | several | - | ALOX12 | -
(No4) | 3.0525e-06 prot_P36969 [extracellular] + pmet_HMR_0963 [mitochondria] → 5(S)-HETE [mitochondria] + GSSG [mitochondria] + H2O [mitochondria] | several | - | - | -
(No5) | 1.36066e-06 prot_P18283 [extracellular] + pmet_HMR_0963 [mitochondria] → 5(S)-HETE [mitochondria] + GSSG [mitochondria] + H2O [mitochondria] | several | - | - | -
(No1) | 0.000606502 prot_Q9HBI6 [extracellular] + pmet_HMR_0969 [cytosol] → 20-hydroxy-5S-HETE [cytosol] + H2O [cytosol] + NADP+ [cytosol] | several | - | - | -
(No1) | 1.14312e-06 prot_Q9BTZ2 [extracellular] + pmet_HMR_0973 [cytosol] → 5-oxo-ETE [cytosol] + H+ [cytosol] + NADPH [cytosol] | several | - | - | -
(No1) | 5-oxo-ETE [cytosol] + 2 H+ [cytosol] + O2 [cytosol] + 2.12044e-05 prot_P18054 [extracellular] → 5-oxo-12-HETE [cytosol] + H2O [cytosol] | several | - | ALOX12 | -
(No2) | 1.14312e-06 prot_P16152 [extracellular] + pmet_HMR_0973 [cytosol] → 5-oxo-ETE [cytosol] + H+ [cytosol] + NADPH [cytosol] | several | - | - | -
(No1) | 1.14312e-06 prot_Q9BTZ2 [extracellular] + pmet_HMR_0980 [cytosol] → 5-oxo-12-HETE [cytosol] + H+ [cytosol] + NADPH [cytosol] | several | - | - | -
(No2) | 1.14312e-06 prot_P16152 [extracellular] + pmet_HMR_0980 [cytosol] → 5-oxo-12-HETE [cytosol] + H+ [cytosol] + NADPH [cytosol] | several | - | - | -
(No1) | 0.000606502 prot_Q9HBI6 [extracellular] + pmet_HMR_0981 [cytosol] → 5,12,20-TriHETE [cytosol] + H2O [cytosol] + NADP+ [cytosol] | several | - | - | -
(No3) | 5.31632e-06 prot_P11511 [extracellular] + pmet_HMR_0991 [cytosol] → 15H-11,12-EETA [cytosol] | several | - | - | -
(No4) | 2.26943e-06 prot_P04798 [extracellular] + pmet_HMR_0991 [cytosol] → 15H-11,12-EETA [cytosol] | several | - | - | -
(No7) | 6.56685e-06 prot_Q9HBI6 [extracellular] + pmet_HMR_0991 [cytosol] → 15H-11,12-EETA [cytosol] | several | - | - | -
(No8) | 2.26943e-06 prot_Q9HCS2 [extracellular] + pmet_HMR_0991 [cytosol] → 15H-11,12-EETA [cytosol] | several | - | - | -
(No3) | 5.31632e-06 prot_P11511 [extracellular] + pmet_HMR_0992 [cytosol] → 15H-11,12-EETA [cytosol] + H2O [cytosol] | several | - | - | -
(No4) | 2.26943e-06 prot_P04798 [extracellular] + pmet_HMR_0992 [cytosol] → 15H-11,12-EETA [cytosol] + H2O [cytosol] | several | - | - | -
(No7) | 6.56685e-06 prot_Q9HBI6 [extracellular] + pmet_HMR_0992 [cytosol] → 15H-11,12-EETA [cytosol] + H2O [cytosol] | several | - | - | -
(No8) | 2.26943e-06 prot_Q9HCS2 [extracellular] + pmet_HMR_0992 [cytosol] → 15H-11,12-EETA [cytosol] + H2O [cytosol] | several | - | - | -
(No3) | 5.31632e-06 prot_P11511 [extracellular] + pmet_HMR_0993 [cytosol] → 15(S)-HPETE [cytosol] | several | - | - | -
(No4) | 2.26943e-06 prot_P04798 [extracellular] + pmet_HMR_0993 [cytosol] → 15(S)-HPETE [cytosol] | several | - | - | -
(No7) | 6.56685e-06 prot_Q9HBI6 [extracellular] + pmet_HMR_0993 [cytosol] → 15(S)-HPETE [cytosol] | several | - | - | -
(No8) | 2.26943e-06 prot_Q9HCS2 [extracellular] + pmet_HMR_0993 [cytosol] → 15(S)-HPETE [cytosol] | several | - | - | -
(No3) | 5.31632e-06 prot_P11511 [extracellular] + pmet_HMR_0994 [cytosol] → 11h-14,15-EETA [cytosol] + H2O [cytosol] | several | - | - | -
(No4) | 2.26943e-06 prot_P04798 [extracellular] + pmet_HMR_0994 [cytosol] → 11h-14,15-EETA [cytosol] + H2O [cytosol] | several | - | - | -
(No7) | 6.56685e-06 prot_Q9HBI6 [extracellular] + pmet_HMR_0994 [cytosol] → 11h-14,15-EETA [cytosol] + H2O [cytosol] | several | - | - | -
(No8) | 2.26943e-06 prot_Q9HCS2 [extracellular] + pmet_HMR_0994 [cytosol] → 11h-14,15-EETA [cytosol] + H2O [cytosol] | several | - | - | -
(No1) | 5.55556e-05 prot_P34913 [extracellular] + pmet_HMR_1002 [cytosol] → 15-epi-lipoxin A4 [cytosol] | several | - | - | -
(No2) | 0.000207452 prot_P07099 [extracellular] + pmet_HMR_1002 [cytosol] → 15-epi-lipoxin A4 [cytosol] | several | - | - | -
(No1) | 5.55556e-05 prot_P34913 [extracellular] + pmet_HMR_1003 [peroxisome] → 15-epi-lipoxin A4 [peroxisome] | several | - | - | -
(No2) | 0.000207452 prot_P07099 [extracellular] + pmet_HMR_1003 [peroxisome] → 15-epi-lipoxin A4 [peroxisome] | several | - | - | -
(No1) | 5.55556e-05 prot_P34913 [extracellular] + pmet_HMR_1004 [endoplasmic reticulum] → 15-epi-lipoxin A4 [endoplasmic reticulum] | several | - | - | -
(No2) | 0.000207452 prot_P07099 [extracellular] + pmet_HMR_1004 [endoplasmic reticulum] → 15-epi-lipoxin A4 [endoplasmic reticulum] | several | - | - | -
(No1) | 5.55556e-05 prot_P34913 [extracellular] + pmet_HMR_1006 [cytosol] → 15-epi-lipoxin B4 [cytosol] | several | - | - | -
(No2) | 0.000207452 prot_P07099 [extracellular] + pmet_HMR_1006 [cytosol] → 15-epi-lipoxin B4 [cytosol] | several | - | - | -
(No1) | 5.55556e-05 prot_P34913 [extracellular] + pmet_HMR_1007 [peroxisome] → 15-epi-lipoxin B4 [peroxisome] | several | - | - | -
(No2) | 0.000207452 prot_P07099 [extracellular] + pmet_HMR_1007 [peroxisome] → 15-epi-lipoxin B4 [peroxisome] | several | - | - | -
(No1) | 5.55556e-05 prot_P34913 [extracellular] + pmet_HMR_1008 [endoplasmic reticulum] → 15-epi-lipoxin B4 [endoplasmic reticulum] | several | - | - | -
(No2) | 0.000207452 prot_P07099 [extracellular] + pmet_HMR_1008 [endoplasmic reticulum] → 15-epi-lipoxin B4 [endoplasmic reticulum] | several | - | - | -
(No1) | 5.55556e-05 prot_P34913 [extracellular] + pmet_HMR_1020 [cytosol] → lipoxin B4 [cytosol] | several | - | - | -
(No2) | 0.000207452 prot_P07099 [extracellular] + pmet_HMR_1020 [cytosol] → lipoxin B4 [cytosol] | several | - | - | -
(No1) | 5.55556e-05 prot_P34913 [extracellular] + pmet_HMR_1021 [nucleus] → lipoxin B4 [nucleus] | several | - | - | -
(No2) | 0.000207452 prot_P07099 [extracellular] + pmet_HMR_1021 [nucleus] → lipoxin B4 [nucleus] | several | - | - | -
(No1) | 5.55556e-05 prot_P34913 [extracellular] + pmet_HMR_1022 [endoplasmic reticulum] → lipoxin B4 [endoplasmic reticulum] | several | - | - | -
(No2) | 0.000207452 prot_P07099 [extracellular] + pmet_HMR_1022 [endoplasmic reticulum] → lipoxin B4 [endoplasmic reticulum] | several | - | - | -
(No1) | 5.55556e-05 prot_P34913 [extracellular] + pmet_HMR_1023 [peroxisome] → lipoxin B4 [peroxisome] | several | - | - | -
(No2) | 0.000207452 prot_P07099 [extracellular] + pmet_HMR_1023 [peroxisome] → lipoxin B4 [peroxisome] | several | - | - | -
(No1) | 5.55556e-05 prot_P34913 [extracellular] + pmet_HMR_1025 [cytosol] → lipoxin A4 [cytosol] | several | - | - | -
(No2) | 0.000207452 prot_P07099 [extracellular] + pmet_HMR_1025 [cytosol] → lipoxin A4 [cytosol] | several | - | - | -
(No1) | 5.55556e-05 prot_P34913 [extracellular] + pmet_HMR_1026 [nucleus] → lipoxin A4 [nucleus] | several | - | - | -
(No2) | 0.000207452 prot_P07099 [extracellular] + pmet_HMR_1026 [nucleus] → lipoxin A4 [nucleus] | several | - | - | -
(No1) | 5.55556e-05 prot_P34913 [extracellular] + pmet_HMR_1027 [endoplasmic reticulum] → lipoxin A4 [endoplasmic reticulum] | several | - | - | -
(No2) | 0.000207452 prot_P07099 [extracellular] + pmet_HMR_1027 [endoplasmic reticulum] → lipoxin A4 [endoplasmic reticulum] | several | - | - | -
(No1) | 5.55556e-05 prot_P34913 [extracellular] + pmet_HMR_1028 [peroxisome] → lipoxin A4 [peroxisome] | several | - | - | -
(No2) | 0.000207452 prot_P07099 [extracellular] + pmet_HMR_1028 [peroxisome] → lipoxin A4 [peroxisome] | several | - | - | -
(No2) | 1.32749e-08 prot_P30041 [extracellular] + pmet_HMR_1043 [cytosol] → hepoxilin A3 [cytosol] | several | - | - | -
(No4) | 3.0525e-06 prot_P36969 [extracellular] + pmet_HMR_1043 [cytosol] → hepoxilin A3 [cytosol] | several | - | - | -
(No5) | 4.14594e-07 prot_P18283 [extracellular] + pmet_HMR_1043 [cytosol] → hepoxilin A3 [cytosol] | several | - | - | -
(No2) | 1.32749e-08 prot_P30041 [extracellular] + pmet_HMR_1048 [peroxisome] → hepoxilin A3 [peroxisome] | several | - | - | -
(No4) | 3.0525e-06 prot_P36969 [extracellular] + pmet_HMR_1048 [peroxisome] → hepoxilin A3 [peroxisome] | several | - | - | -
(No5) | 4.14594e-07 prot_P18283 [extracellular] + pmet_HMR_1048 [peroxisome] → hepoxilin A3 [peroxisome] | several | - | - | -
(No2) | 1.32749e-08 prot_P30041 [extracellular] + pmet_HMR_1049 [endoplasmic reticulum] → hepoxilin A3 [endoplasmic reticulum] | several | - | - | -
(No4) | 3.0525e-06 prot_P36969 [extracellular] + pmet_HMR_1049 [endoplasmic reticulum] → hepoxilin A3 [endoplasmic reticulum] | several | - | - | -
(No5) | 4.14594e-07 prot_P18283 [extracellular] + pmet_HMR_1049 [endoplasmic reticulum] → hepoxilin A3 [endoplasmic reticulum] | several | - | - | -
(No1) | 2.02758e-07 prot_P10620 [extracellular] + pmet_HMR_1050 [cytosol] → hepoxilin A3-c [cytosol] | several | - | - | -
(No3) | 2.02758e-07 prot_Q99735 [extracellular] + pmet_HMR_1050 [cytosol] → hepoxilin A3-c [cytosol] | several | - | - | -
(No4) | 2.02758e-07 prot_O43708 [extracellular] + pmet_HMR_1050 [cytosol] → hepoxilin A3-c [cytosol] | several | - | - | -
(No5) | 2.02758e-07 prot_P09488 [extracellular] + pmet_HMR_1050 [cytosol] → hepoxilin A3-c [cytosol] | several | - | - | -
(No6) | 2.02758e-07 prot_P21266 [extracellular] + pmet_HMR_1050 [cytosol] → hepoxilin A3-c [cytosol] | several | - | - | -
(No8) | 2.02758e-07 prot_P78417 [extracellular] + pmet_HMR_1050 [cytosol] → hepoxilin A3-c [cytosol] | several | - | - | -
(No9) | 2.02758e-07 prot_Q03013 [extracellular] + pmet_HMR_1050 [cytosol] → hepoxilin A3-c [cytosol] | several | - | - | -
(No10) | 2.02758e-07 prot_O15217 [extracellular] + pmet_HMR_1050 [cytosol] → hepoxilin A3-c [cytosol] | several | - | - | -
(No11) | 2.02758e-07 prot_Q9Y2Q3 [extracellular] + pmet_HMR_1050 [cytosol] → hepoxilin A3-c [cytosol] | several | - | - | -
(No12) | 2.02758e-07 prot_P28161 [extracellular] + pmet_HMR_1050 [cytosol] → hepoxilin A3-c [cytosol] | several | - | - | -
(No13) | 2.02758e-07 prot_P08263 [extracellular] + pmet_HMR_1050 [cytosol] → hepoxilin A3-c [cytosol] | several | - | - | -
(No1) | 2.02758e-07 prot_P10620 [extracellular] + pmet_HMR_1054 [peroxisome] → hepoxilin A3-c [peroxisome] | several | - | - | -
(No3) | 2.02758e-07 prot_Q99735 [extracellular] + pmet_HMR_1054 [peroxisome] → hepoxilin A3-c [peroxisome] | several | - | - | -
(No4) | 2.02758e-07 prot_O43708 [extracellular] + pmet_HMR_1054 [peroxisome] → hepoxilin A3-c [peroxisome] | several | - | - | -
(No5) | 2.02758e-07 prot_P09488 [extracellular] + pmet_HMR_1054 [peroxisome] → hepoxilin A3-c [peroxisome] | several | - | - | -
(No6) | 2.02758e-07 prot_P21266 [extracellular] + pmet_HMR_1054 [peroxisome] → hepoxilin A3-c [peroxisome] | several | - | - | -
(No8) | 2.02758e-07 prot_P78417 [extracellular] + pmet_HMR_1054 [peroxisome] → hepoxilin A3-c [peroxisome] | several | - | - | -
(No9) | 2.02758e-07 prot_Q03013 [extracellular] + pmet_HMR_1054 [peroxisome] → hepoxilin A3-c [peroxisome] | several | - | - | -
(No10) | 2.02758e-07 prot_O15217 [extracellular] + pmet_HMR_1054 [peroxisome] → hepoxilin A3-c [peroxisome] | several | - | - | -
(No11) | 2.02758e-07 prot_Q9Y2Q3 [extracellular] + pmet_HMR_1054 [peroxisome] → hepoxilin A3-c [peroxisome] | several | - | - | -
(No12) | 2.02758e-07 prot_P28161 [extracellular] + pmet_HMR_1054 [peroxisome] → hepoxilin A3-c [peroxisome] | several | - | - | -
(No13) | 2.02758e-07 prot_P08263 [extracellular] + pmet_HMR_1054 [peroxisome] → hepoxilin A3-c [peroxisome] | several | - | - | -
(No1) | 5.55556e-05 prot_P34913 [extracellular] + pmet_HMR_1055 [cytosol] → trioxilin A3 [cytosol] | several | - | - | -
(No2) | 0.000207452 prot_P07099 [extracellular] + pmet_HMR_1055 [cytosol] → trioxilin A3 [cytosol] | several | - | - | -
(No1) | 5.55556e-05 prot_P34913 [extracellular] + pmet_HMR_1057 [endoplasmic reticulum] → trioxilin A3 [endoplasmic reticulum] | several | - | - | -
(No2) | 0.000207452 prot_P07099 [extracellular] + pmet_HMR_1057 [endoplasmic reticulum] → trioxilin A3 [endoplasmic reticulum] | several | - | - | -
(No1) | 5.55556e-05 prot_P34913 [extracellular] + pmet_HMR_1058 [peroxisome] → trioxilin A3 [peroxisome] | several | - | - | -
(No2) | 0.000207452 prot_P07099 [extracellular] + pmet_HMR_1058 [peroxisome] → trioxilin A3 [peroxisome] | several | - | - | -
(No1) | 0.000606502 prot_Q9HBI6 [extracellular] + pmet_HMR_1059 [cytosol] → 20-OH-hepoxilin A3 [cytosol] + H2O [cytosol] + NADP+ [cytosol] | several | - | - | -
(No1) | 0.000606502 prot_Q9HBI6 [extracellular] + pmet_HMR_1061 [endoplasmic reticulum] → 20-OH-hepoxilin A3 [endoplasmic reticulum] + H2O [endoplasmic reticulum] + NADP+ [endoplasmic reticulum] | several | - | - | -
(No1) | 1.87688e-05 prot_P09110 [extracellular] + pmet_HMR_1065 [cytosol] → 9,10-epoxy-(6Z,12Z)-octadecadienoic acid [cytosol] + acetyl-CoA [cytosol] + AMP [cytosol] + H2O2 [cytosol] + NADH [cytosol] + PPi [cytosol] | several | - | - | -
(No2) | 1.52877e-07 prot_Q99714 [extracellular] + pmet_HMR_1065 [cytosol] → 9,10-epoxy-(6Z,12Z)-octadecadienoic acid [cytosol] + acetyl-CoA [cytosol] + AMP [cytosol] + H2O2 [cytosol] + NADH [cytosol] + PPi [cytosol] | several | - | - | -
(No3) | 2.38368e-06 prot_P40939 [extracellular] + pmet_HMR_1065 [cytosol] → 9,10-epoxy-(6Z,12Z)-octadecadienoic acid [cytosol] + acetyl-CoA [cytosol] + AMP [cytosol] + H2O2 [cytosol] + NADH [cytosol] + PPi [cytosol] | several | - | - | -
(No4) | 12.8601 prot_O15254 [extracellular] + pmet_HMR_1065 [cytosol] → 9,10-epoxy-(6Z,12Z)-octadecadienoic acid [cytosol] + acetyl-CoA [cytosol] + AMP [cytosol] + H2O2 [cytosol] + NADH [cytosol] + PPi [cytosol] | several | - | - | -
(No5) | 8.41751e-07 prot_O00154 [extracellular] + pmet_HMR_1065 [cytosol] → 9,10-epoxy-(6Z,12Z)-octadecadienoic acid [cytosol] + acetyl-CoA [cytosol] + AMP [cytosol] + H2O2 [cytosol] + NADH [cytosol] + PPi [cytosol] | several | - | - | -
(No6) | pmet_HMR_1065 [cytosol] + 1.59642e-07 prot_O14734 [extracellular] → 9,10-epoxy-(6Z,12Z)-octadecadienoic acid [cytosol] + acetyl-CoA [cytosol] + AMP [cytosol] + H2O2 [cytosol] + NADH [cytosol] + PPi [cytosol] | several | - | - | -
(No8) | 4.90167e-08 prot_P30084 [extracellular] + pmet_HMR_1065 [cytosol] → 9,10-epoxy-(6Z,12Z)-octadecadienoic acid [cytosol] + acetyl-CoA [cytosol] + AMP [cytosol] + H2O2 [cytosol] + NADH [cytosol] + PPi [cytosol] | several | - | - | -
(No10) | 1.41723e-06 prot_P51659 [extracellular] + pmet_HMR_1065 [cytosol] → 9,10-epoxy-(6Z,12Z)-octadecadienoic acid [cytosol] + acetyl-CoA [cytosol] + AMP [cytosol] + H2O2 [cytosol] + NADH [cytosol] + PPi [cytosol] | several | - | - | -
(No11) | 1.87688e-05 prot_P55084 [extracellular] + pmet_HMR_1065 [cytosol] → 9,10-epoxy-(6Z,12Z)-octadecadienoic acid [cytosol] + acetyl-CoA [cytosol] + AMP [cytosol] + H2O2 [cytosol] + NADH [cytosol] + PPi [cytosol] | several | - | - | -
(No12) | 1.52877e-07 prot_Q16836 [extracellular] + pmet_HMR_1065 [cytosol] → 9,10-epoxy-(6Z,12Z)-octadecadienoic acid [cytosol] + acetyl-CoA [cytosol] + AMP [cytosol] + H2O2 [cytosol] + NADH [cytosol] + PPi [cytosol] | several | - | - | -
(No13) | 0.00957854 prot_O14975 [extracellular] + pmet_HMR_1065 [cytosol] → 9,10-epoxy-(6Z,12Z)-octadecadienoic acid [cytosol] + acetyl-CoA [cytosol] + AMP [cytosol] + H2O2 [cytosol] + NADH [cytosol] + PPi [cytosol] | several | - | - | -
(No14) | pmet_HMR_1065 [cytosol] + 4.62963e-05 prot_Q5K4L6 [extracellular] → 9,10-epoxy-(6Z,12Z)-octadecadienoic acid [cytosol] + acetyl-CoA [cytosol] + AMP [cytosol] + H2O2 [cytosol] + NADH [cytosol] + PPi [cytosol] | several | - | - | -
(No16) | 12.8601 prot_Q15067 [extracellular] + pmet_HMR_1065 [cytosol] → 9,10-epoxy-(6Z,12Z)-octadecadienoic acid [cytosol] + acetyl-CoA [cytosol] + AMP [cytosol] + H2O2 [cytosol] + NADH [cytosol] + PPi [cytosol] | several | - | - | -
(No17) | pmet_HMR_1065 [cytosol] + 4.62963e-05 prot_Q96CM8 [extracellular] → 9,10-epoxy-(6Z,12Z)-octadecadienoic acid [cytosol] + acetyl-CoA [cytosol] + AMP [cytosol] + H2O2 [cytosol] + NADH [cytosol] + PPi [cytosol] | several | - | - | -
(No18) | pmet_HMR_1065 [cytosol] + 4.62963e-05 prot_Q6P1M0 [extracellular] → 9,10-epoxy-(6Z,12Z)-octadecadienoic acid [cytosol] + acetyl-CoA [cytosol] + AMP [cytosol] + H2O2 [cytosol] + NADH [cytosol] + PPi [cytosol] | several | - | - | -
(No19) | 1.87688e-05 prot_P42765 [extracellular] + pmet_HMR_1065 [cytosol] → 9,10-epoxy-(6Z,12Z)-octadecadienoic acid [cytosol] + acetyl-CoA [cytosol] + AMP [cytosol] + H2O2 [cytosol] + NADH [cytosol] + PPi [cytosol] | several | - | - | -
(No20) | pmet_HMR_1065 [cytosol] + 4.62963e-05 prot_Q4G176 [extracellular] → 9,10-epoxy-(6Z,12Z)-octadecadienoic acid [cytosol] + acetyl-CoA [cytosol] + AMP [cytosol] + H2O2 [cytosol] + NADH [cytosol] + PPi [cytosol] | several | - | - | -
(No21) | 8.41751e-07 prot_Q86TX2 [extracellular] + pmet_HMR_1065 [cytosol] → 9,10-epoxy-(6Z,12Z)-octadecadienoic acid [cytosol] + acetyl-CoA [cytosol] + AMP [cytosol] + H2O2 [cytosol] + NADH [cytosol] + PPi [cytosol] | several | - | - | -
(No22) | pmet_HMR_1065 [cytosol] + 4.56121e-06 prot_Q9UHK6 [extracellular] → 9,10-epoxy-(6Z,12Z)-octadecadienoic acid [cytosol] + acetyl-CoA [cytosol] + AMP [cytosol] + H2O2 [cytosol] + NADH [cytosol] + PPi [cytosol] | several | - | - | -
(No1) | 1.87688e-05 prot_P09110 [extracellular] + pmet_HMR_1067 [cytosol] → 5,6-epoxy-(8Z)-tetradecenoic acid [cytosol] + acetyl-CoA [cytosol] + AMP [cytosol] + H2O2 [cytosol] + NADH [cytosol] + PPi [cytosol] | several | - | - | -
(No2) | 1.52877e-07 prot_Q99714 [extracellular] + pmet_HMR_1067 [cytosol] → 5,6-epoxy-(8Z)-tetradecenoic acid [cytosol] + acetyl-CoA [cytosol] + AMP [cytosol] + H2O2 [cytosol] + NADH [cytosol] + PPi [cytosol] | several | - | - | -
(No3) | 2.38368e-06 prot_P40939 [extracellular] + pmet_HMR_1067 [cytosol] → 5,6-epoxy-(8Z)-tetradecenoic acid [cytosol] + acetyl-CoA [cytosol] + AMP [cytosol] + H2O2 [cytosol] + NADH [cytosol] + PPi [cytosol] | several | - | - | -
(No4) | 12.8601 prot_O15254 [extracellular] + pmet_HMR_1067 [cytosol] → 5,6-epoxy-(8Z)-tetradecenoic acid [cytosol] + acetyl-CoA [cytosol] + AMP [cytosol] + H2O2 [cytosol] + NADH [cytosol] + PPi [cytosol] | several | - | - | -
(No5) | 8.41751e-07 prot_O00154 [extracellular] + pmet_HMR_1067 [cytosol] → 5,6-epoxy-(8Z)-tetradecenoic acid [cytosol] + acetyl-CoA [cytosol] + AMP [cytosol] + H2O2 [cytosol] + NADH [cytosol] + PPi [cytosol] | several | - | - | -
(No6) | 1.59642e-07 prot_O14734 [extracellular] + pmet_HMR_1067 [cytosol] → 5,6-epoxy-(8Z)-tetradecenoic acid [cytosol] + acetyl-CoA [cytosol] + AMP [cytosol] + H2O2 [cytosol] + NADH [cytosol] + PPi [cytosol] | several | - | - | -
(No8) | 4.90167e-08 prot_P30084 [extracellular] + pmet_HMR_1067 [cytosol] → 5,6-epoxy-(8Z)-tetradecenoic acid [cytosol] + acetyl-CoA [cytosol] + AMP [cytosol] + H2O2 [cytosol] + NADH [cytosol] + PPi [cytosol] | several | - | - | -
(No10) | 1.41723e-06 prot_P51659 [extracellular] + pmet_HMR_1067 [cytosol] → 5,6-epoxy-(8Z)-tetradecenoic acid [cytosol] + acetyl-CoA [cytosol] + AMP [cytosol] + H2O2 [cytosol] + NADH [cytosol] + PPi [cytosol] | several | - | - | -
(No11) | 1.87688e-05 prot_P55084 [extracellular] + pmet_HMR_1067 [cytosol] → 5,6-epoxy-(8Z)-tetradecenoic acid [cytosol] + acetyl-CoA [cytosol] + AMP [cytosol] + H2O2 [cytosol] + NADH [cytosol] + PPi [cytosol] | several | - | - | -
(No12) | 1.52877e-07 prot_Q16836 [extracellular] + pmet_HMR_1067 [cytosol] → 5,6-epoxy-(8Z)-tetradecenoic acid [cytosol] + acetyl-CoA [cytosol] + AMP [cytosol] + H2O2 [cytosol] + NADH [cytosol] + PPi [cytosol] | several | - | - | -
(No13) | 0.00957854 prot_O14975 [extracellular] + pmet_HMR_1067 [cytosol] → 5,6-epoxy-(8Z)-tetradecenoic acid [cytosol] + acetyl-CoA [cytosol] + AMP [cytosol] + H2O2 [cytosol] + NADH [cytosol] + PPi [cytosol] | several | - | - | -
(No14) | 4.62963e-05 prot_Q5K4L6 [extracellular] + pmet_HMR_1067 [cytosol] → 5,6-epoxy-(8Z)-tetradecenoic acid [cytosol] + acetyl-CoA [cytosol] + AMP [cytosol] + H2O2 [cytosol] + NADH [cytosol] + PPi [cytosol] | several | - | - | -
(No16) | 12.8601 prot_Q15067 [extracellular] + pmet_HMR_1067 [cytosol] → 5,6-epoxy-(8Z)-tetradecenoic acid [cytosol] + acetyl-CoA [cytosol] + AMP [cytosol] + H2O2 [cytosol] + NADH [cytosol] + PPi [cytosol] | several | - | - | -
(No17) | 4.62963e-05 prot_Q96CM8 [extracellular] + pmet_HMR_1067 [cytosol] → 5,6-epoxy-(8Z)-tetradecenoic acid [cytosol] + acetyl-CoA [cytosol] + AMP [cytosol] + H2O2 [cytosol] + NADH [cytosol] + PPi [cytosol] | several | - | - | -
(No18) | 4.62963e-05 prot_Q6P1M0 [extracellular] + pmet_HMR_1067 [cytosol] → 5,6-epoxy-(8Z)-tetradecenoic acid [cytosol] + acetyl-CoA [cytosol] + AMP [cytosol] + H2O2 [cytosol] + NADH [cytosol] + PPi [cytosol] | several | - | - | -
(No19) | 1.87688e-05 prot_P42765 [extracellular] + pmet_HMR_1067 [cytosol] → 5,6-epoxy-(8Z)-tetradecenoic acid [cytosol] + acetyl-CoA [cytosol] + AMP [cytosol] + H2O2 [cytosol] + NADH [cytosol] + PPi [cytosol] | several | - | - | -
(No20) | 4.62963e-05 prot_Q4G176 [extracellular] + pmet_HMR_1067 [cytosol] → 5,6-epoxy-(8Z)-tetradecenoic acid [cytosol] + acetyl-CoA [cytosol] + AMP [cytosol] + H2O2 [cytosol] + NADH [cytosol] + PPi [cytosol] | several | - | - | -
(No21) | 8.41751e-07 prot_Q86TX2 [extracellular] + pmet_HMR_1067 [cytosol] → 5,6-epoxy-(8Z)-tetradecenoic acid [cytosol] + acetyl-CoA [cytosol] + AMP [cytosol] + H2O2 [cytosol] + NADH [cytosol] + PPi [cytosol] | several | - | - | -
(No22) | 4.56121e-06 prot_Q9UHK6 [extracellular] + pmet_HMR_1067 [cytosol] → 5,6-epoxy-(8Z)-tetradecenoic acid [cytosol] + acetyl-CoA [cytosol] + AMP [cytosol] + H2O2 [cytosol] + NADH [cytosol] + PPi [cytosol] | several | - | - | -
(No1) | 1.87688e-05 prot_P09110 [extracellular] + pmet_HMR_1068 [cytosol] → 12,13-epoxy-(6Z,9Z)-octadecadienoic acid [cytosol] + acetyl-CoA [cytosol] + AMP [cytosol] + H2O2 [cytosol] + NADH [cytosol] + PPi [cytosol] | several | - | - | -
(No2) | 1.52877e-07 prot_Q99714 [extracellular] + pmet_HMR_1068 [cytosol] → 12,13-epoxy-(6Z,9Z)-octadecadienoic acid [cytosol] + acetyl-CoA [cytosol] + AMP [cytosol] + H2O2 [cytosol] + NADH [cytosol] + PPi [cytosol] | several | - | - | -
(No3) | 2.38368e-06 prot_P40939 [extracellular] + pmet_HMR_1068 [cytosol] → 12,13-epoxy-(6Z,9Z)-octadecadienoic acid [cytosol] + acetyl-CoA [cytosol] + AMP [cytosol] + H2O2 [cytosol] + NADH [cytosol] + PPi [cytosol] | several | - | - | -
(No4) | 12.8601 prot_O15254 [extracellular] + pmet_HMR_1068 [cytosol] → 12,13-epoxy-(6Z,9Z)-octadecadienoic acid [cytosol] + acetyl-CoA [cytosol] + AMP [cytosol] + H2O2 [cytosol] + NADH [cytosol] + PPi [cytosol] | several | - | - | -
(No5) | 8.41751e-07 prot_O00154 [extracellular] + pmet_HMR_1068 [cytosol] → 12,13-epoxy-(6Z,9Z)-octadecadienoic acid [cytosol] + acetyl-CoA [cytosol] + AMP [cytosol] + H2O2 [cytosol] + NADH [cytosol] + PPi [cytosol] | several | - | - | -
(No6) | 1.59642e-07 prot_O14734 [extracellular] + pmet_HMR_1068 [cytosol] → 12,13-epoxy-(6Z,9Z)-octadecadienoic acid [cytosol] + acetyl-CoA [cytosol] + AMP [cytosol] + H2O2 [cytosol] + NADH [cytosol] + PPi [cytosol] | several | - | - | -

Subsystem: Transport